lactate fermentation to acetate, CO2 and hydrogen (Desulfovibrionales) in an organism or community that the file does not name
Subsystem of filtered-Reactions.tbl (DriesClose/Validation-PaRMMoSaHN), a genome-scale metabolic model of an organism or community that the file does not name. It holds 4 reactions and 5 genes.

reaction | equation | compartment | EC | gene rule | PMID
(S)-Lactate:ferricytochrome-c 2-oxidoreductase | 2 Cytochrome c3+ + L-Lactate => 2 H+ + Pyruvate + 2 Cytochrome c2+ | cytosol | 1.1.2.3 | MAHDIM_07150 | -
(R)-Lactate:ferricytochrome-c-553 2-oxidoreductase | D-Lactate + 2 Ferricytochrome c-553 <=> Pyruvate + 2 Ferrocytochrome c-553 | cytosol | 1.1.2.5 | MAHDIM_00225 | -
acetyl-CoA:phosphate acetyltransferase | Phosphate + Acetyl-CoA <=> CoA + Acetylphosphate | cytosol | 2.3.1.8 | MAHDIM_09350 | -
ATP:acetate phosphotransferase | ATP + Acetate <=> ADP + Acetylphosphate | cytosol | 2.7.2.1 | MAHDIM_11590 or MAHDIM_11595 | -

Genes: MAHDIM_07150, MAHDIM_09350, MAHDIM_11590, MAHDIM_11595, MAHDIM_00225